Cardiolipin Biosynthesis CL(18:1(11Z)/20:4(5Z,8Z,11Z,14Z)/20:4(8Z,11Z,14Z,17Z)/22:0) (SMP0099700, PW100723)

Organism: Drosophila melanogaster
Category: Metabolite Pathway / Metabolic

Summary
Cardiolipin (CL) is an important component of the inner mitochondrial membrane where it constitutes about 20% of the total lipid composition. It is essential for the optimal function of numerous enzymes that are involved in mitochondrial energy metabolism (Wikipedia). Cardiolipin biosynthesis occurs mainly in the mitochondria, but there also exists an alternative synthesis route for CDP-diacylglycerol that takes place in the endoplasmic reticulum. This second route may supplement this pathway. All membrane-localized enzymes are coloured dark green in the image. First, dihydroxyacetone phosphate (or glycerone phosphate) from glycolysis is used by the cytosolic enzyme glycerol-3-phosphate dehydrogenase [NAD(+)] to synthesize sn-glycerol 3-phosphate. Second, the mitochondrial outer membrane enzyme glycerol-3-phosphate acyltransferase esterifies an acyl-group to the sn-1 position of sn-glycerol 3-phosphate to form 1-acyl-sn-glycerol 3-phosphate (lysophosphatidic acid or LPA). Third, the enzyme 1-acyl-sn-glycerol-3-phosphate acyltransferase converts LPA into phosphatidic acid (PA or 1,2-diacyl-sn-glycerol 3-phosphate) by esterifying an acyl-group to the sn-2 position of the glycerol backbone. PA is then transferred to the inner mitochondrial membrane to continue cardiolipin synthesis. Fourth, magnesium-dependent phosphatidate cytidylyltransferase catalyzes the conversion of PA into CDP-diacylglycerol. Fifth, CDP-diacylglycerol--glycerol-3-phosphate 3-phosphatidyltransferase synthesizes phosphatidylglycerophosphate (PGP). Sixth, phosphatidylglycerophosphatase and protein-tyrosine phosphatase dephosphorylates PGP to form phosphatidylglycerol (PG). Last, cardiolipin synthase catalyzes the synthesis of cardiolipin by transferring a phosphatidyl group from a second CDP-diacylglycerol to PG. It requires a divalent metal cation cofactor.

Reactions and transport
1. NADH + Dihydroxyacetone phosphate + Hydrogen Ion => NAD + Glycerol 3-phosphate; catalysed by Glycerol-3-phosphate dehydrogenase [NAD(+)], cytoplasmic (Gpdh)
2. Glycerol 3-phosphate + cis-Vaccenoyl-CoA => Coenzyme A + LPA(18:1(11Z)/0:0); catalysed by BcDNA.GH07066 (mino)
3. Arachidonyl-CoA + LPA(18:1(11Z)/0:0) => Coenzyme A + PA(18:1(11Z)/20:4(5Z,8Z,11Z,14Z)); catalysed by 1-acyl-sn-glycerol-3-phosphate acyltransferase (Agpat1)
4. Transport: PA(18:1(11Z)/20:4(5Z,8Z,11Z,14Z)) [Mitochondrial Outer Membrane] => PA(18:1(11Z)/20:4(5Z,8Z,11Z,14Z)) [Mitochondrial Inner Membrane]
5. Cytidine triphosphate + PA(18:1(11Z)/20:4(5Z,8Z,11Z,14Z)) => CDP-DG(18:1(11Z)/20:4(5Z,8Z,11Z,14Z)) + Pyrophosphate; catalysed by Phosphatidate cytidylyltransferase (CdsA-RA); EC 2.7.7.41
6. CDP-DG(18:1(11Z)/20:4(5Z,8Z,11Z,14Z)) + Glycerol 3-phosphate => Cytidine monophosphate + PGP(18:1(11Z)/20:4(5Z,8Z,11Z,14Z)); catalysed by CDP-diacylglycerol--glycerol-3-phosphate 3-phosphatidyltransferase (PL D); EC 2.7.8.5
7. Water + PGP(18:1(11Z)/20:4(5Z,8Z,11Z,14Z)) => PG(18:1(11Z)/20:4(5Z,8Z,11Z,14Z)) + Phosphate; catalysed by Phosphatidylglycerophosphatase and protein-tyrosine phosphatase 1 (PTPMT1)
8. CDP-DG(20:4(8Z,11Z,14Z,17Z)/22:0) + PG(18:1(11Z)/20:4(5Z,8Z,11Z,14Z)) => Cytidine monophosphate + CL(18:1(11Z)/20:4(5Z,8Z,11Z,14Z)/20:4(8Z,11Z,14Z,17Z)/22:0); catalysed by Probable cardiolipin synthase (CMP-forming) (CLS)

Linked pathways
Glycolysis via Dihydroxyacetone phosphate

Proteins
Phosphatidate cytidylyltransferase (CdsA-RA, B6IDT4); BcDNA.GH07066 (mino, Q9Y137); 1-acyl-sn-glycerol-3-phosphate acyltransferase (Agpat1, Q9VYJ4); Glycerol-3-phosphate dehydrogenase [NAD(+)], cytoplasmic (Gpdh, Q9VML0); CDP-diacylglycerol--glycerol-3-phosphate 3-phosphatidyltransferase (PL D, Q9VE36); Phosphatidylglycerophosphatase and protein-tyrosine phosphatase 1 (PTPMT1, Q9VCI6); Probable cardiolipin synthase (CMP-forming) (CLS, Q9VBN4)

Metabolites
Arachidonyl-CoA; CDP-DG(18:1(11Z)/20:4(5Z,8Z,11Z,14Z)); CDP-DG(20:4(8Z,11Z,14Z,17Z)/22:0); CL(18:1(11Z)/20:4(5Z,8Z,11Z,14Z)/20:4(8Z,11Z,14Z,17Z)/22:0); Coenzyme A; Cytidine monophosphate; Cytidine triphosphate; Dihydroxyacetone phosphate; Glycerol 3-phosphate; Hydrogen Ion; LPA(18:1(11Z)/0:0); NAD; NADH; PA(18:1(11Z)/20:4(5Z,8Z,11Z,14Z)); PG(18:1(11Z)/20:4(5Z,8Z,11Z,14Z)); PGP(18:1(11Z)/20:4(5Z,8Z,11Z,14Z)); Phosphate; Pyrophosphate; Water; cis-Vaccenoyl-CoA

References
PMID 21676256, PMID 22409430, PMID 21985965, PMID 10731132, PMID 12537568, PMID 12537572